2023-04-19_First_EC_model (eljungqvist/eciGEL): Glucosinolate biosynthesis
Organism: an organism or community that the file does not name
12 reactions and 1 gene.
The model file names no subsystems; reactions are grouped by the subsystem or pathway that their identifiers have in BiGG, VMH, KEGG or MetaCyc, so a group may be only a fragment of its pathway.

reaction | equation | compartment | EC | gene rule | PMID
2-(2'-methylthio)ethylmalate hydroxymutase | 2-(2'-Methylthio)ethylmalic acid → 3-(2'-Methylthio)ethylmalic acid | cytosol | 4.2.1.170 | G_IB49_05160 [IB49_05160] | -
2-(2'-methylthio)ethylmalate hydroxymutase (reversible) | 3-(2'-Methylthio)ethylmalic acid → 2-(2'-Methylthio)ethylmalic acid | cytosol | 4.2.1.170 | G_IB49_05160 [IB49_05160] | -
2-(3'-methylthio)propylmalate hydroxymutase | 2-(3'-Methylthio)propylmalic acid → 3-(3'-Methylthio)propylmalic acid | cytosol | 4.2.1.170 | G_IB49_05160 [IB49_05160] | -
2-(3'-methylthio)propylmalate hydroxymutase (reversible) | 3-(3'-Methylthio)propylmalic acid → 2-(3'-Methylthio)propylmalic acid | cytosol | 4.2.1.170 | G_IB49_05160 [IB49_05160] | -
2-(3'-methylthio)butylmalate hydroxymutase | 2-(4'-Methylthio)butylmalic acid → 3-(4'-Methylthio)butylmalic acid | cytosol | 4.2.1.170 | G_IB49_05160 [IB49_05160] | -
2-(3'-methylthio)butylmalate hydroxymutase (reversible) | 3-(4'-Methylthio)butylmalic acid → 2-(4'-Methylthio)butylmalic acid | cytosol | 4.2.1.170 | G_IB49_05160 [IB49_05160] | -
2-(3'-methylthio)pentylmalate hydroxymutase | 2-(5'-Methylthio)pentylmalic acid → 3-(5'-Methylthio)pentylmalic acid | cytosol | 4.2.1.170 | G_IB49_05160 [IB49_05160] | -
2-(3'-methylthio)pentylmalate hydroxymutase (reversible) | 3-(5'-Methylthio)pentylmalic acid → 2-(5'-Methylthio)pentylmalic acid | cytosol | 4.2.1.170 | G_IB49_05160 [IB49_05160] | -
2-(3'-methylthio)hexylmalate hydroxymutase | 2-(6'-Methylthio)hexylmalic acid → 3-(6'-Methylthio)hexylmalic acid | cytosol | 4.2.1.170 | G_IB49_05160 [IB49_05160] | -
2-(3'-methylthio)hexylmalate hydroxymutase (reversible) | 3-(6'-Methylthio)hexylmalic acid → 2-(6'-Methylthio)hexylmalic acid | cytosol | 4.2.1.170 | G_IB49_05160 [IB49_05160] | -
2-(3'-methylthio)heptylmalate hydroxymutase | 2-(7'-Methylthio)heptylmalic acid → 3-(7'-Methylthio)heptylmalic acid | cytosol | 4.2.1.170 | G_IB49_05160 [IB49_05160] | -
2-(3'-methylthio)heptylmalate hydroxymutase (reversible) | 3-(7'-Methylthio)heptylmalic acid → 2-(7'-Methylthio)heptylmalic acid | cytosol | 4.2.1.170 | G_IB49_05160 [IB49_05160] | -